A KEGG organism pathway
Organism: Rickettsia prowazekii Chernikova (Prokaryotes > Bacteria > Alphaproteobacteria > Rickettsia)
The steps and any description are KEGG's general ones. This genome's genes are matched to them by orthology.

Reactions
  UDP-N-acetyl-alpha-D-glucosamine => UDP-N-acetyl-3-(1-carboxyvinyl)-D-glucosamine. Phosphoenolpyruvate + UDP-N-acetyl-alpha-D-glucosamine <=> UDP-N-acetyl-3-(1-carboxyvinyl)-D-glucosamine + Orthophosphate (R00660, EC 2.5.1.7). Catalysed by UDP-N-acetylglucosamine 1-carboxyvinyltransferase: M9W_02780.
  UDP-N-acetyl-3-(1-carboxyvinyl)-D-glucosamine => UDP-N-acetylmuramate. UDP-N-acetylmuramate + NAD+ <=> UDP-N-acetyl-3-(1-carboxyvinyl)-D-glucosamine + NADH + H+ (R03191, EC 1.3.1.98). Catalysed by UDP-N-acetylmuramate dehydrogenase: murB (M9W_01210).
  UDP-N-acetylmuramate => UDP-N-acetylmuramoyl-L-alanine. ATP + UDP-N-acetylmuramate + L-Alanine <=> ADP + Orthophosphate + UDP-N-acetylmuramoyl-L-alanine (R03193, EC 6.3.2.8). Catalysed by UDP-N-acetylmuramate--alanine ligase: murC (M9W_01205).
  UDP-N-acetylmuramoyl-L-alanine => UDP-N-acetylmuramoyl-L-alanyl-D-glutamate. ATP + UDP-N-acetylmuramoyl-L-alanine + D-Glutamate <=> ADP + Orthophosphate + UDP-N-acetylmuramoyl-L-alanyl-D-glutamate (R02783, EC 6.3.2.9). Catalysed by UDP-N-acetylmuramoylalanine--D-glutamate ligase: murD (M9W_01990).
  UDP-N-acetylmuramoyl-L-alanyl-gamma-D-glutamyl-L-lysine + D-Alanyl-D-alanine => UDPMurNAc(oyl-L-Ala-D-gamma-Glu-L-Lys-D-Ala-D-Ala). ATP + UDP-N-acetylmuramoyl-L-alanyl-gamma-D-glutamyl-L-lysine + D-Alanyl-D-alanine <=> ADP + Orthophosphate + UDPMurNAc(oyl-L-Ala-D-gamma-Glu-L-Lys-D-Ala-D-Ala) (R04573, EC 6.3.2.10). Catalysed by UDP-N-acetylmuramoyl-tripeptide--D-alanyl-D-alanine ligase: M9W_02855.
  UDPMurNAc(oyl-L-Ala-D-gamma-Glu-L-Lys-D-Ala-D-Ala) + di-trans,poly-cis-Undecaprenyl phosphate => MurAc(oyl-L-Ala-D-gamma-Glu-L-Lys-D-Ala-D-Ala)-diphospho-undecaprenol. UDPMurNAc(oyl-L-Ala-D-gamma-Glu-L-Lys-D-Ala-D-Ala) + di-trans,poly-cis-Undecaprenyl phosphate <=> UMP + MurAc(oyl-L-Ala-D-gamma-Glu-L-Lys-D-Ala-D-Ala)-diphospho-undecaprenol (R05629, EC 2.7.8.13). Catalysed by phospho-N-acetylmuramoyl-pentapeptide-transferase: mraY (M9W_02850).
  MurAc(oyl-L-Ala-D-gamma-Glu-L-Lys-D-Ala-D-Ala)-diphospho-undecaprenol => Undecaprenyl-diphospho-N-acetylmuramoyl-(N-acetylglucosamine)-L-alanyl-gamma-D-glutamyl-L-lysyl-D-alanyl-D-alanine. MurAc(oyl-L-Ala-D-gamma-Glu-L-Lys-D-Ala-D-Ala)-diphospho-undecaprenol + UDP-N-acetyl-alpha-D-glucosamine <=> Undecaprenyl-diphospho-N-acetylmuramoyl-(N-acetylglucosamine)-L-alanyl-gamma-D-glutamyl-L-lysyl-D-alanyl-D-alanine + UDP (R05662, EC 2.4.1.227). Catalysed by UDP-N-acetylglucosamine--N-acetylmuramyl-(pentapeptide) pyrophosphoryl-undecaprenol N-acetylglucosamine transferase: murG (M9W_02000).
  UDP-N-acetylmuramoyl-L-alanyl-D-glutamate => UDP-N-acetylmuramoyl-L-alanyl-gamma-D-glutamyl-meso-2,6-diaminopimelate. ATP + UDP-N-acetylmuramoyl-L-alanyl-D-glutamate + meso-2,6-Diaminoheptanedioate <=> ADP + Orthophosphate + UDP-N-acetylmuramoyl-L-alanyl-gamma-D-glutamyl-meso-2,6-diaminopimelate (R02788, EC 6.3.2.13). Catalysed by UDP-N-acetylmuramoyl-L-alanyl-D-glutamate--2,6-diaminopimelate ligase: murE (M9W_02860).
  UDP-N-acetylmuramoyl-L-alanyl-gamma-D-glutamyl-meso-2,6-diaminopimelate + D-Alanyl-D-alanine => UDP-N-acetylmuramoyl-L-alanyl-D-glutamyl-6-carboxy-L-lysyl-D-alanyl-D-alanine. ATP + UDP-N-acetylmuramoyl-L-alanyl-gamma-D-glutamyl-meso-2,6-diaminopimelate + D-Alanyl-D-alanine <=> ADP + Orthophosphate + UDP-N-acetylmuramoyl-L-alanyl-D-glutamyl-6-carboxy-L-lysyl-D-alanyl-D-alanine (R04617, EC 6.3.2.10). Catalysed by UDP-N-acetylmuramoyl-tripeptide--D-alanyl-D-alanine ligase: M9W_02855.
  UDP-N-acetylmuramoyl-L-alanyl-D-glutamyl-6-carboxy-L-lysyl-D-alanyl-D-alanine + di-trans,poly-cis-Undecaprenyl phosphate => Undecaprenyl-diphospho-N-acetylmuramoyl-L-alanyl-D-glutamyl-meso-2,6-diaminopimeloyl-D-alanyl-D-alanine. UDP-N-acetylmuramoyl-L-alanyl-D-glutamyl-6-carboxy-L-lysyl-D-alanyl-D-alanine + di-trans,poly-cis-Undecaprenyl phosphate <=> UMP + Undecaprenyl-diphospho-N-acetylmuramoyl-L-alanyl-D-glutamyl-meso-2,6-diaminopimeloyl-D-alanyl-D-alanine (R05630, EC 2.7.8.13). Catalysed by phospho-N-acetylmuramoyl-pentapeptide-transferase: mraY.
  Undecaprenyl-diphospho-N-acetylmuramoyl-L-alanyl-D-glutamyl-meso-2,6-diaminopimeloyl-D-alanyl-D-alanine => Undecaprenyl-diphospho-N-acetylmuramoyl-(N-acetylglucosamine)-L-alanyl-D-glutamyl-meso-2,6-diaminopimeloyl-D-alanyl-D-alanine. Undecaprenyl-diphospho-N-acetylmuramoyl-L-alanyl-D-glutamyl-meso-2,6-diaminopimeloyl-D-alanyl-D-alanine + UDP-N-acetyl-alpha-D-glucosamine <=> Undecaprenyl-diphospho-N-acetylmuramoyl-(N-acetylglucosamine)-L-alanyl-D-glutamyl-meso-2,6-diaminopimeloyl-D-alanyl-D-alanine + UDP (R05032, EC 2.4.1.227). Catalysed by UDP-N-acetylglucosamine--N-acetylmuramyl-(pentapeptide) pyrophosphoryl-undecaprenol N-acetylglucosamine transferase: murG.
  UDP-N-acetyl-3-(1-carboxyvinyl)-D-glucosamine => UDP-N-acetylmuramate. UDP-N-acetylmuramate + NADP+ <=> UDP-N-acetyl-3-(1-carboxyvinyl)-D-glucosamine + NADPH + H+ (R03192, EC 1.3.1.98). Catalysed by UDP-N-acetylmuramate dehydrogenase: murB.
  D-Alanine <=> D-Alanyl-D-alanine. ATP + 2 D-Alanine <=> ADP + Orthophosphate + D-Alanyl-D-alanine (R01150, EC 6.3.2.4). Catalysed by D-alanine-D-alanine ligase: ddl (M9W_01215).
  trans,trans-Farnesyl diphosphate => di-trans,poly-cis-Undecaprenyl diphosphate. trans,trans-Farnesyl diphosphate + 8 Isopentenyl diphosphate <=> di-trans,poly-cis-Undecaprenyl diphosphate + 8 Diphosphate (R06447, EC 2.5.1.31). Catalysed by undecaprenyl diphosphate synthase: M9W_02065.

Other genes on the map
  M9W_03910: penicillin-binding protein 1A (mrcA) [K05366; EC 2.4.99.28, 3.4.16.4]
  M9W_00955: bifunctional penicillin-binding protein 1C [K05367; EC 2.4.99.28]
  M9W_02710: penicillin-binding protein [K05515; EC 3.4.16.4]
  M9W_02720: penicillin-binding protein [K03587; EC 3.4.16.4]
  M9W_01885: penicillin-binding protein DACF precursor (dacF) [K07258; EC 3.4.16.4]

Name of this pathway: Peptidoglycan biosynthesis - Rickettsia prowazekii Chernikova
KEGG pathway rpw00550
Class: Metabolism > Glycan biosynthesis and metabolism

Peptidoglycan is a macromolecule made of long aminosugar strands cross-linked by short peptides. It forms the cell wall in bacteria surrounding the cytoplasmic membrane. The glycan strands are typically comprised of repeating N-acetylglucosamine (GlcNAc) and N-acetylmuramic acid (MurNAc) disaccharides. Each MurNAc is linked to a peptide of three to five amino acid residues. Disaccharide subunits are first assembled on the cytoplasmic side of the bacterial membrane on a polyisoprenoid anchor (lipid I and II). Polymerization of disaccharide subunits by transglycosylases and cross-linking of glycan strands by transpeptidases occur on the other side of the membrane. Bacterial cell wall biosynthesis inhibitors form a major class of antibiotics.
